One subsystem of SRR9222089.asm1 (Gibbons-Lab/2021_microbiome_course_data), a genome-scale metabolic model of an organism or community that the file does not name: 6 reactions and 2 genes.
The model file names no subsystems; reactions are grouped by the subsystem or pathway that their identifiers have in BiGG, VMH, KEGG or MetaCyc, so a group may be only a fragment of its pathway.

- Betaine aldehyde + H2O + NADP+ → Glycine betaine + 2 H+ + NADPH in the cytosol. Betaine-aldehyde dehydrogenase (EC 1.2.1.8), encoded by k141_578_84. Rhea 30067, 30068; KEGG R02566; MetaNetX MNXR96238.
- Choline sulfate + H2O → Choline + H+ + Sulfate in the cytosol. CHOLINE-SULFATASE-RXN (EC 3.1.6.6), encoded by k141_453_29. Rhea 20820, 20821; KEGG R01028; MetaNetX MNXR96704.
- L-Carnitine + NAD+ → 3 dehydrocarnitine + H+ + NADH in the cytosol. Carnitine 3 dehydrogenase, no gene assigned.
- 3 dehydrocarnitine + Succinyl-CoA → 3 dehydrocarnitine coenzyme A + Succinate in the cytosol. 3 oxoacid CoA transferase  Succinyl CoA dehydrocarnitine, no gene assigned.
- CoA + 3 dehydrocarnitine coenzyme A ⇌ Acetyl-CoA + Glycine betaine coenzyme A in the cytosol. Glycine betaine CoA C acetyltransferase, no gene assigned.
- Glycine betaine coenzyme A + H2O → CoA + Glycine betaine + H+ in the cytosol. Glycine betaine CoA thioesterase, no gene assigned.

Subsystem: Alternate Carbon and Nitrogen source, Amines and Polyamines Metabolism